Citric acid cycle in Escherichia coli MP021017 10
Subsystem of AGORA2 Escherichia coli MP021017 10, a genome-scale metabolic model of Escherichia coli MP021017 10, version 2.01. It holds 26 reactions and 41 genes.

1. aconitase (half-reaction A, Citrate hydro-lyase), EC 4.2.1.3
   Citrate <-> cis-Aconitate + H2O  (cytosol)
   Genes: ECMP02101710_RS21050 or ((ECMP02101710_RS15840 or WP_001693932.1) and ECMP02101710_RS15840)
   MetaNetX MNXR443

2. aconitase (half-reaction B, Isocitrate hydro-lyase), EC 4.2.1.3
   cis-Aconitate + H2O <-> Isocitrate  (cytosol)
   Genes: ECMP02101710_RS21050 or ((WP_001693932.1 or ECMP02101710_RS15840) and ECMP02101710_RS15840)
   MetaNetX MNXR30609

3. isocitrate dehydrogenase NAD irreversible
   Isocitrate + NAD+ -> 2-Oxoglutarate + CO2 + NADH  (cytosol)

4. 2-oxoglutarate dehydrogenase, EC 1.2.4.2
   2-Oxoglutarate + H+ + Thiamine diphosphate -> 3-Carboxy-1-hydroxypropyl-ThPP + CO2  (cytosol)
   Genes: 1116064.3.412_13.peg or 1116064.3.956_11.peg or 1116064.3.957_12.peg
   MetaNetX MNXR70375

5. 3-Carboxy-1-hydroxypropyl-ThPP:lipoamide, EC 1.2.4.2
   3-Carboxy-1-hydroxypropyl-ThPP + lipoamide <-> S-Succinyldihydrolipoamide + Thiamine diphosphate  (cytosol)
   Genes: 1116064.3.412_13.peg or 1116064.3.956_11.peg or 1116064.3.957_12.peg
   MetaNetX MNXR79613

6. Isocitrate Dehydrogenase (NADP), EC 1.1.1.42
   Isocitrate + NADP+ -> 2-Oxoglutarate + CO2 + NADPH  (cytosol)
   Genes: 1116064.3.1418_7.peg

7. Isocitrate lyase, EC 4.1.3.1
   Isocitrate -> glyoxylate + Succinate  (cytosol)
   Genes: 1116064.3.4771_41.peg
   MetaNetX MNXR31733

8. succinate dehydrogenase
   FAD + Succinate -> FADH2 + Fumarate  (cytosol)

9. fumarate reductase, EC 1.3.99.1
   Fumarate + Menaquinol 8 -> Menaquinone 8 + Succinate  (cytosol)
   Genes: 1116064.3.4926_26.peg or 1116064.3.4927_24.peg
   MetaNetX MNXR26704

10. Malate dehydrogenase (menaquinone 8 as acceptor), EC 1.1.5.4
   L-malate + Menaquinone 8 -> Menaquinol 8 + Oxaloacetate  (cytosol)
   Genes: 1116064.3.2706_40.peg
   MetaNetX MNXR26688

11. Malate Dehydrogenase, EC 1.1.1.299, 1.1.1.37
   L-malate + NAD+ <-> H+ + NADH + Oxaloacetate  (cytosol)
   Genes: 1116064.3.1067_38.peg or 1116064.3.3926_38.peg
   Rhea 21435; KEGG R00342; MetaNetX MNXR101439

12. ITP oxaloacetate carboxy lyase adding ITP phosphoenolpyruvate forming, irreversible
   ITP(3-) + Oxaloacetate -> CO2 + IDP(3-) + Phosphoenolpyruvate  (cytosol)
   Genes: WP_001411717.1 or ECMP02101710_RS03350

13. Oxaloacetate synthase, reversible, EC 2.3.3.1, 2.3.3.3, 4.1.3.7
   Citrate + CoA + H+ <-> Acetyl-CoA + H2O + Oxaloacetate  (cytosol)
   Genes: 1116064.3.950.peg
   MetaNetX MNXR1298

14. phosphoenolpyruvate carboxykinase, EC 4.1.1.49
   ATP + Oxaloacetate -> ADP + CO2 + Phosphoenolpyruvate  (cytosol)
   Genes: ECMP02101710_RS04520

15. succinate dehydrogenase (irreversible) (menaquinone8)
   Menaquinone 8 + Succinate -> Fumarate + Menaquinol 8  (cytosol)
   Genes: 1116064.3.4981_27.peg or 1116064.3.951_29.peg or 1116064.3.952_33.peg

16. fumarate reductase, EC 1.3.99.1
   2-Demethylmenaquinol 8 + Fumarate -> 2-Demethylmenaquinone 8 + Succinate  (cytosol)
   Genes: 1116064.3.4926_26.peg or 1116064.3.4927_24.peg
   MetaNetX MNXR69006

17. succinate dehydrogenase (irreversible), EC 1.3.5.2
   Ubiquinone-8 + Succinate -> Fumarate + Ubiquinol-8  (cytosol)
   Genes: 1116064.3.4981_27.peg or 1116064.3.951_29.peg or 1116064.3.952_33.peg
   MetaNetX MNXR69008

18. fumarate reductase, EC 1.3.99.1
   Fumarate + Ubiquinol-8 -> Ubiquinone-8 + Succinate  (cytosol)

19. succinyl-CoA synthetase (ADP-forming), EC 6.2.1.5
   ATP + CoA + Succinate <-> ADP + phosphate + Succinyl-CoA  (cytosol)
   Genes: 1116064.3.958_21.peg or 1116064.3.959_20.peg
   MetaNetX MNXR4958

20. succinyl-CoA:enzyme N6-(dihydrolipoyl)lysine S-succinyltransferase, irreversible
   dihydrolipoamide + Succinyl-CoA -> S-Succinyldihydrolipoamide + CoA  (cytosol)
   Genes: 1116064.3.412_13.peg or 1116064.3.956_11.peg or 1116064.3.957_12.peg

21. Fumarase, EC 4.2.1.2
   Fumarate + H2O <-> L-malate  (cytosol)
   Genes: 1116064.3.1922_36.peg or 1116064.3.1923_34.peg or 1116064.3.4894_35.peg or 1116064.3.4912_36.peg
   Rhea 12463; KEGG R01082; MetaNetX MNXR99705

22. (S)-Malate:FAD oxidoreductase, irreversible
   FAD + L-malate -> FADH2 + Oxaloacetate  (cytosol)
   Genes: WP_001686583.1 or ECMP02101710_RS10775

23. Malate dehydrogenase (ubiquinone 8 as acceptor), EC 1.1.5.4
   L-malate + Ubiquinone-8 -> Oxaloacetate + Ubiquinol-8  (cytosol)
   Genes: 1116064.3.2706_40.peg
   MetaNetX MNXR69427

24. malic enzyme (NAD), EC 1.1.1.38
   L-malate + NAD+ -> CO2 + NADH + Pyruvate  (cytosol)
   Genes: ECMP02101710_RS12345 or WP_000433465.1
   MetaNetX MNXR3470

25. Citrate Lyase, EC 4.1.3.6
   Citrate -> Acetate + Oxaloacetate  (cytosol)
   Genes: ECMP02101710_RS19110 or ECMP02101710_RS19115 or ECMP02101710_RS19105
   Rhea 10763; KEGG R00362; MetaNetX MNXR96731

26. succinate dehyrdogenase, EC 1.3.99.1
   FADH2 + Ubiquinone-8 <-> FAD + Ubiquinol-8  (cytosol)
   Genes: ((ECMP02101710_RS18625 or ECMP02101710_RS00790) and (ECMP02101710_RS00520 or ECMP02101710_RS18630 or ECMP02101710_RS00785 or WP_000775540.1)) or ECMP02101710_RS0123490 or ECMP02101710_RS18635
   MetaNetX MNXR84240

Genes: 1116064.3.412_13.peg, 1116064.3.956_11.peg, 1116064.3.957_12.peg, ECMP02101710_RS21050, ECMP02101710_RS15840, WP_001693932.1, ECMP02101710_RS19110, ECMP02101710_RS19115, ECMP02101710_RS19105, 1116064.3.4926_26.peg, 1116064.3.4927_24.peg, 1116064.3.1922_36.peg, 1116064.3.1923_34.peg, 1116064.3.4894_35.peg, 1116064.3.4912_36.peg, 1116064.3.1418_7.peg, 1116064.3.4771_41.peg, WP_001686583.1, ECMP02101710_RS10775, 1116064.3.1067_38.peg, 1116064.3.3926_38.peg, 1116064.3.2706_40.peg, ECMP02101710_RS12345, WP_000433465.1, WP_001411717.1, ECMP02101710_RS03350, 1116064.3.950.peg, ECMP02101710_RS04520, ECMP02101710_RS18625, ECMP02101710_RS00790, ECMP02101710_RS00520, ECMP02101710_RS18630, ECMP02101710_RS00785, WP_000775540.1, ECMP02101710_RS0123490, ECMP02101710_RS18635, 1116064.3.4981_27.peg, 1116064.3.951_29.peg, 1116064.3.952_33.peg, 1116064.3.958_21.peg, 1116064.3.959_20.peg